Nicotinate and nicotinamide metabolism in Helcococcus kunzii
Subsystem of 40091.23 (emmamglass/PATHGENN), a genome-scale metabolic model of Helcococcus kunzii. It holds 11 reactions and 15 genes.
The model file names no subsystems; reactions are grouped by the subsystem or pathway that their identifiers have in BiGG, VMH, KEGG or MetaCyc, so a group may be only a fragment of its pathway.
The model names genes by KEGG entries, such as ped:ING2D1G_1332. These are probably homologs, not this organism's own genes.

1. Nicotinate Phosphoribosyltransferase, EC 2.4.2.11
   PPi + Nicotinate ribonucleotide ⇌ PRPP + Niacin  (cytosol)
   Genes: ped:ING2D1G_1332 or aaxa:NCTC10138_01451

2. Nicotinamidase, EC 3.5.1.19, 3.5.1.4
   Nicotinamide + H2O ⇌ NH3 + Niacin  (cytosol)
   Genes: dae:Dtox_2831

3. Nicotinate D-ribonucleoside:orthophosphate ribosyltransferase, EC 2.4.2.1
   Nicotinate D-ribonucleoside + Phosphate ⇌ H+ + Niacin + Ribose 1-phosphate  (cytosol)
   Genes: erl:AOC36_04590 or rto:RTO_23420

4. N-Ribosylnicotinamide:orthophosphate ribosyltransferase, EC 2.4.2.1
   Phosphate + N-Ribosylnicotinamide ⇌ H+ + Nicotinamide + Ribose 1-phosphate  (cytosol)
   Genes: erl:AOC36_04590 or rto:RTO_23420

5. Atp:Nicotinamide-Nucleotide Adenylyltransferase, Nucleus, EC 2.7.7.1, 2.7.7.18
   ATP + Nicotinate ribonucleotide → Deamido-NAD + PPi  (cytosol)
   Genes: smf:Smon_0517 or mtw:CQW49_23915 or ped:ING2D1G_0395 or clt:CM240_1495 or mul:MUL_3692

6. Nad(+) Synthase (Glutamine-Hydrolysing), EC 6.3.5.1
   H2O + ATP + L-Glutamine + Deamido-NAD → NAD + PPi + AMP + L-Glutamate + 2 H+  (cytosol)
   Genes: cbk:CLL_A1089

7. Nicotinate D-ribonucleotide phosphohydrolase, EC 3.1.3.5
   H2O + Nicotinate ribonucleotide → Nicotinate D-ribonucleoside + Phosphate  (cytosol)
   Genes: bana:BARAN1_0251 or bsaf:BSL056_04610 or carg:RSJ17_15705

8. Rxnbwi-19.X, EC 2.7.1.23
   ATP + NAD ⇌ NADP + ADP + H+  (cytosol)
   Genes: pmic:NW74_02470

9. Atp:Nicotinamide-Nucleotide Adenylyltransferase, Nucleus, EC 2.7.7.1, 2.7.7.18
   Nicotinamide ribonucleotide + ATP ⇌ NAD + PPi  (cytosol)
   Genes: smf:Smon_0517 or mtw:CQW49_23915 or ped:ING2D1G_0395 or clt:CM240_1495 or mul:MUL_3692

10. ATP:N-ribosylnicotinamide 5'-phosphotransferase, EC 2.7.1.22
   N-Ribosylnicotinamide + ATP ⇌ ADP + H+ + Nicotinamide ribonucleotide  (cytosol)
   Genes: smf:Smon_0517

11. Nicotinamide ribonucleotide phosphohydrolase, EC 3.1.3.5
   H2O + Nicotinamide ribonucleotide ⇌ Phosphate + N-Ribosylnicotinamide  (cytosol)
   Genes: bana:BARAN1_0251 or bsaf:BSL056_04610 or carg:RSJ17_15705